Biosynthesis of secondary metabolites - Photobacterium ganghwense (part 1 of 3)
KEGG pathway pgh01110
Organism: Photobacterium ganghwense (Prokaryotes > Bacteria > other Gammaproteobacteria > Photobacterium)
Projected from a reference pathway through KEGG orthologs, so not all of it need apply to this organism.
Only part of this genome's gene assignments is listed here.
Class: Pathway map

[Heme biosynthesis, plants and bacteria, glutamate => heme (module M00121, complete in this genome)]
Step 1: L-Glutamate <=> L-Glutamyl-tRNA(Glu). tRNA(Glu) + L-Glutamate + ATP <=> L-Glutamyl-tRNA(Glu) + Diphosphate + AMP (R05578, EC 6.1.1.17). Catalysed by glutamyl-tRNA synthetase: gltX (FH974_11830).
Step 2: L-Glutamyl-tRNA(Glu) <=> (S)-4-Amino-5-oxopentanoate. L-Glutamyl-tRNA(Glu) + NADPH + H+ <=> (S)-4-Amino-5-oxopentanoate + tRNA(Glu) + NADP+ (R04109, EC 1.2.1.70). Catalysed by glutamyl-tRNA reductase: hemA (FH974_03730).
Step 3: (S)-4-Amino-5-oxopentanoate <=> 5-Aminolevulinate. 5-Aminolevulinate <=> (S)-4-Amino-5-oxopentanoate (R02272, EC 5.4.3.8). Catalysed by glutamate-1-semialdehyde 2,1-aminomutase: hemL (FH974_13370).
Step 4: 5-Aminolevulinate <=> Porphobilinogen. 2 5-Aminolevulinate <=> Porphobilinogen + 2 H2O (R00036, EC 4.2.1.24). Catalysed by porphobilinogen synthase: hemB (FH974_15535), hemB (FH974_18040).
Step 5: Porphobilinogen <=> Hydroxymethylbilane. 4 Porphobilinogen + H2O <=> Hydroxymethylbilane + 4 Ammonia (R00084, EC 2.5.1.61). Catalysed by hydroxymethylbilane synthase: hemC (FH974_15495).
Step 6: Hydroxymethylbilane <=> Uroporphyrinogen III. Hydroxymethylbilane <=> Uroporphyrinogen III + H2O (R03165, EC 4.2.1.75). Catalysed by uroporphyrinogen-III synthase: FH974_15500.
Step 7: Uroporphyrinogen III <=> Coproporphyrinogen III. Uroporphyrinogen III <=> Coproporphyrinogen III + 4 CO2 (R03197, EC 4.1.1.37). Catalysed by uroporphyrinogen decarboxylase: hemE (FH974_14930).
Step 8: Coproporphyrinogen III <=> Protoporphyrinogen IX. Coproporphyrinogen III + Oxygen <=> Protoporphyrinogen IX + 2 CO2 + 2 H2O (R03220, EC 1.3.3.3). Catalysed by coproporphyrinogen III oxidase: hemF (FH974_15695). Alternatively: Coproporphyrinogen III + 2 S-Adenosyl-L-methionine <=> Protoporphyrinogen IX + 2 CO2 + 2 L-Methionine + 2 5'-Deoxyadenosine (R06895, EC 1.3.98.3). Catalysed by oxygen-independent coproporphyrinogen III oxidase: hemN (FH974_15345).
Step 9: Protoporphyrinogen IX <=> Protoporphyrin. Protoporphyrinogen IX + 3 Quinone <=> Protoporphyrin + 3 Hydroquinone (R09489, EC 1.3.5.3). Catalysed by menaquinone-dependent protoporphyrinogen oxidase: hemG (FH974_00110).
Step 10: Protoporphyrin <=> Heme. Protoporphyrin + Fe2+ <=> Heme + 2 H+ (R00310, EC 4.98.1.1). Catalysed by protoporphyrin/coproporphyrin ferrochelatase: hemH (FH974_04605).

[Valine/isoleucine biosynthesis, pyruvate => valine / 2-oxobutanoate => isoleucine (module M00019, complete in this genome)]
Step 1: Pyruvate <=> (S)-2-Acetolactate. (S)-2-Acetolactate + CO2 <=> 2 Pyruvate (R00226, EC 2.2.1.6). Catalysed by acetolactate synthase I/II/III large subunit: FH974_13855, FH974_15805; acetolactate synthase I/III small subunit: ilvN (FH974_13850); acetolactate synthase II small subunit: ilvM (FH974_15810).
Step 2: (S)-2-Acetolactate <=> 3-Hydroxy-3-methyl-2-oxobutanoic acid (R05071, EC 1.1.1.86). Catalysed by ketol-acid reductoisomerase: ilvC (FH974_15620).
Step 3: 3-Hydroxy-3-methyl-2-oxobutanoic acid <=> (R)-2,3-Dihydroxy-3-methylbutanoate. (R)-2,3-Dihydroxy-3-methylbutanoate + NADP+ <=> 3-Hydroxy-3-methyl-2-oxobutanoic acid + NADPH + H+ (R04440, EC 1.1.1.86). Catalysed by ketol-acid reductoisomerase: ilvC.
  Alternative to steps 2-3: (S)-2-Acetolactate => (R)-2,3-Dihydroxy-3-methylbutanoate. (R)-2,3-Dihydroxy-3-methylbutanoate + NADP+ <=> (S)-2-Acetolactate + NADPH + H+ (R04439, EC 1.1.1.86). Catalysed by ketol-acid reductoisomerase: ilvC.
Step 4: (R)-2,3-Dihydroxy-3-methylbutanoate <=> 3-Methyl-2-oxobutanoic acid. (R)-2,3-Dihydroxy-3-methylbutanoate <=> 3-Methyl-2-oxobutanoic acid + H2O (R04441, EC 4.2.1.9). Catalysed by dihydroxy-acid dehydratase: ilvD (FH974_15820).
Step 5: 3-Methyl-2-oxobutanoic acid <=> L-Valine. L-Valine + 2-Oxoglutarate <=> 3-Methyl-2-oxobutanoic acid + L-Glutamate (R01214, EC 2.6.1.42). Catalysed by branched-chain amino acid aminotransferase: ilvE (FH974_15815).
Step 6: New starting compound: 2-Oxobutanoate <=> (S)-2-Aceto-2-hydroxybutanoate. Pyruvate + 2-Oxobutanoate <=> (S)-2-Aceto-2-hydroxybutanoate + CO2 (R08648, EC 2.2.1.6). Catalysed by acetolactate synthase I/II/III large subunit: FH974_13855, FH974_15805; acetolactate synthase I/III small subunit: ilvN; acetolactate synthase II small subunit: ilvM.
Step 7: (S)-2-Aceto-2-hydroxybutanoate <=> (R)-3-Hydroxy-3-methyl-2-oxopentanoate (R05069, EC 1.1.1.86). Catalysed by ketol-acid reductoisomerase: ilvC.
Step 8: (R)-3-Hydroxy-3-methyl-2-oxopentanoate <=> (R)-2,3-Dihydroxy-3-methylpentanoate. (R)-2,3-Dihydroxy-3-methylpentanoate + NADP+ <=> (R)-3-Hydroxy-3-methyl-2-oxopentanoate + NADPH + H+ (R05068, EC 1.1.1.86). Catalysed by ketol-acid reductoisomerase: ilvC.
Step 9: (R)-2,3-Dihydroxy-3-methylpentanoate <=> (S)-3-Methyl-2-oxopentanoic acid. (R)-2,3-Dihydroxy-3-methylpentanoate <=> (S)-3-Methyl-2-oxopentanoic acid + H2O (R05070, EC 4.2.1.9). Catalysed by dihydroxy-acid dehydratase: ilvD.
Step 10: (S)-3-Methyl-2-oxopentanoic acid <=> L-Isoleucine. L-Isoleucine + 2-Oxoglutarate <=> (S)-3-Methyl-2-oxopentanoic acid + L-Glutamate (R02199, EC 2.6.1.42). Catalysed by branched-chain amino acid aminotransferase: ilvE.

[Histidine biosynthesis, PRPP => histidine (module M00026, complete in this genome)]
Step 1: 5-Phospho-alpha-D-ribose 1-diphosphate <=> 1-(5-Phospho-D-ribosyl)-ATP. 1-(5-Phospho-D-ribosyl)-ATP + Diphosphate <=> ATP + 5-Phospho-alpha-D-ribose 1-diphosphate (R01071, EC 2.4.2.17). Catalysed by ATP phosphoribosyltransferase: hisG (FH974_04955).
Step 2: 1-(5-Phospho-D-ribosyl)-ATP <=> Phosphoribosyl-AMP. 1-(5-Phospho-D-ribosyl)-ATP + H2O <=> Phosphoribosyl-AMP + Diphosphate (R04035, EC 3.6.1.31). Catalysed by phosphoribosyl-AMP cyclohydrolase / phosphoribosyl-ATP pyrophosphohydrolase: FH974_04920.
Step 3: Phosphoribosyl-AMP <=> 5-(5-Phospho-D-ribosylaminoformimino)-1-(5-phosphoribosyl)-imidazole-4-carboxamide. Phosphoribosyl-AMP + H2O <=> 5-(5-Phospho-D-ribosylaminoformimino)-1-(5-phosphoribosyl)-imidazole-4-carboxamide (R04037, EC 3.5.4.19). Catalysed by phosphoribosyl-AMP cyclohydrolase / phosphoribosyl-ATP pyrophosphohydrolase: FH974_04920.
Step 4: 5-(5-Phospho-D-ribosylaminoformimino)-1-(5-phosphoribosyl)-imidazole-4-carboxamide <=> N-(5'-Phospho-D-1'-ribulosylformimino)-5-amino-1-(5''-phospho-D-ribosyl)-4-imidazolecarboxamide (R04640, EC 5.3.1.16). Catalysed by phosphoribosylformimino-5-aminoimidazole carboxamide ribotide isomerase: hisA (FH974_04930).
Step 5: N-(5'-Phospho-D-1'-ribulosylformimino)-5-amino-1-(5''-phospho-D-ribosyl)-4-imidazolecarboxamide <=> D-erythro-1-(Imidazol-4-yl)glycerol 3-phosphate. N-(5'-Phospho-D-1'-ribulosylformimino)-5-amino-1-(5''-phospho-D-ribosyl)-4-imidazolecarboxamide + L-Glutamine <=> D-erythro-1-(Imidazol-4-yl)glycerol 3-phosphate + 1-(5'-Phosphoribosyl)-5-amino-4-imidazolecarboxamide + L-Glutamate (R04558, EC 4.3.2.10). Catalysed by imidazole glycerol-phosphate synthase subunit HisF: hisF (FH974_04925); imidazole glycerol-phosphate synthase subunit HisH: hisH (FH974_04935).
Step 6: D-erythro-1-(Imidazol-4-yl)glycerol 3-phosphate <=> 3-(Imidazol-4-yl)-2-oxopropyl phosphate. D-erythro-1-(Imidazol-4-yl)glycerol 3-phosphate <=> 3-(Imidazol-4-yl)-2-oxopropyl phosphate + H2O (R03457, EC 4.2.1.19). Catalysed by imidazoleglycerol-phosphate dehydratase / histidinol-phosphatase: hisB (FH974_04940).
Step 7: 3-(Imidazol-4-yl)-2-oxopropyl phosphate <=> L-Histidinol phosphate. L-Histidinol phosphate + 2-Oxoglutarate <=> 3-(Imidazol-4-yl)-2-oxopropyl phosphate + L-Glutamate (R03243, EC 2.6.1.9). Catalysed by histidinol-phosphate aminotransferase: FH974_04945, hisC (FH974_16760).
Step 8: L-Histidinol phosphate <=> L-Histidinol. L-Histidinol phosphate + H2O <=> L-Histidinol + Orthophosphate (R03013, EC 3.1.3.15). Catalysed by imidazoleglycerol-phosphate dehydratase / histidinol-phosphatase: hisB; histidinol-phosphatase: FH974_18850.
Step 9: L-Histidinol <=> L-Histidinal. L-Histidinol + NAD+ <=> L-Histidinal + NADH + H+ (R03012, EC 1.1.1.23). Catalysed by histidinol dehydrogenase: hisD (FH974_04950).
Step 10: L-Histidinal <=> L-Histidine. L-Histidinal + H2O + NAD+ <=> L-Histidine + NADH + H+ (R01163, EC 1.1.1.23). Catalysed by histidinol dehydrogenase: hisD.

[Riboflavin biosynthesis, plants and bacteria, GTP => riboflavin/FMN/FAD (module M00125, complete in this genome)]
Step 1: GTP <=> 2,5-Diamino-6-(5-phospho-D-ribosylamino)pyrimidin-4(3H)-one. GTP + 4 H2O <=> Formate + 2,5-Diamino-6-(5-phospho-D-ribosylamino)pyrimidin-4(3H)-one + 2 Orthophosphate (R00425, EC 3.5.4.25). Catalysed by GTP cyclohydrolase II: FH974_09125, ribA (FH974_17490); 3,4-dihydroxy 2-butanone 4-phosphate synthase / GTP cyclohydrolase II: ribB (FH974_24245), ribB (FH974_12180).
Step 2: 2,5-Diamino-6-(5-phospho-D-ribosylamino)pyrimidin-4(3H)-one <=> 5-Amino-6-(5'-phosphoribosylamino)uracil. 2,5-Diamino-6-(5-phospho-D-ribosylamino)pyrimidin-4(3H)-one + H2O <=> 5-Amino-6-(5'-phosphoribosylamino)uracil + Ammonia (R03459, EC 3.5.4.26). Catalysed by diaminohydroxyphosphoribosylaminopyrimidine deaminase / 5-amino-6-(5-phosphoribosylamino)uracil reductase: ribD (FH974_12190).
Step 3: 5-Amino-6-(5'-phosphoribosylamino)uracil <=> 5-Amino-6-(5'-phospho-D-ribitylamino)uracil. 5-Amino-6-(5'-phospho-D-ribitylamino)uracil + NADP+ <=> 5-Amino-6-(5'-phosphoribosylamino)uracil + NADPH + H+ (R03458, EC 1.1.1.193). Catalysed by diaminohydroxyphosphoribosylaminopyrimidine deaminase / 5-amino-6-(5-phosphoribosylamino)uracil reductase: ribD.
Step 4: 5-Amino-6-(5'-phospho-D-ribitylamino)uracil <=> 5-Amino-6-(1-D-ribitylamino)uracil. 5-Amino-6-(5'-phospho-D-ribitylamino)uracil + H2O <=> 5-Amino-6-(1-D-ribitylamino)uracil + Orthophosphate (R07280, EC 3.1.3.104). Catalysed by FMN hydrolase / 5-amino-6-(5-phospho-D-ribitylamino)uracil phosphatase: yigB (FH974_15455).
Step 5: New starting compound: D-Ribulose 5-phosphate <=> L-3,4-Dihydroxybutan-2-one 4-phosphate. D-Ribulose 5-phosphate <=> L-3,4-Dihydroxybutan-2-one 4-phosphate + Formate (R07281, EC 4.1.99.12). Catalysed by 3,4-dihydroxy 2-butanone 4-phosphate synthase: ribB (FH974_20325), ribB; 3,4-dihydroxy 2-butanone 4-phosphate synthase / GTP cyclohydrolase II: ribB.
Step 6: 5-Amino-6-(1-D-ribitylamino)uracil + L-3,4-Dihydroxybutan-2-one 4-phosphate <=> 6,7-Dimethyl-8-(D-ribityl)lumazine. 5-Amino-6-(1-D-ribitylamino)uracil + L-3,4-Dihydroxybutan-2-one 4-phosphate <=> 6,7-Dimethyl-8-(D-ribityl)lumazine + 2 H2O + Orthophosphate (R04457, EC 2.5.1.78). Catalysed by 6,7-dimethyl-8-ribityllumazine synthase: ribE (FH974_12175).
Step 7: 6,7-Dimethyl-8-(D-ribityl)lumazine <=> Riboflavin. 2 6,7-Dimethyl-8-(D-ribityl)lumazine <=> Riboflavin + 5-Amino-6-(1-D-ribitylamino)uracil (R00066, EC 2.5.1.9). Catalysed by riboflavin synthase: FH974_05945, FH974_07060, FH974_12185.
Step 8: Riboflavin <=> FMN. ATP + Riboflavin <=> ADP + FMN (R00549, EC 2.7.1.26). Catalysed by riboflavin kinase / FMN adenylyltransferase: ribF (FH974_13055).
Step 9: FMN <=> FAD. ATP + FMN <=> Diphosphate + FAD (R00161, EC 2.7.7.2). Catalysed by riboflavin kinase / FMN adenylyltransferase: ribF.

[Menaquinone biosynthesis, chorismate (+ polyprenyl-PP) => menaquinol (module M00116, complete in this genome)]
Step 1: Chorismate <=> Isochorismate (R01717, EC 5.4.4.2). Catalysed by isochorismate synthase: FH974_12630; menaquinone-specific isochorismate synthase: FH974_11085.
Step 2: Isochorismate <=> 2-Succinyl-5-enolpyruvyl-6-hydroxy-3-cyclohexene-1-carboxylate. Isochorismate + 2-Oxoglutarate <=> 2-Succinyl-5-enolpyruvyl-6-hydroxy-3-cyclohexene-1-carboxylate + CO2 (R08165, EC 2.2.1.9). Catalysed by 2-succinyl-5-enolpyruvyl-6-hydroxy-3-cyclohexene-1-carboxylate synthase: FH974_11080.
Step 3: 2-Succinyl-5-enolpyruvyl-6-hydroxy-3-cyclohexene-1-carboxylate <=> (1R,6R)-6-Hydroxy-2-succinylcyclohexa-2,4-diene-1-carboxylate. 2-Succinyl-5-enolpyruvyl-6-hydroxy-3-cyclohexene-1-carboxylate <=> (1R,6R)-6-Hydroxy-2-succinylcyclohexa-2,4-diene-1-carboxylate + Pyruvate (R08166, EC 4.2.99.20). Catalysed by 2-succinyl-6-hydroxy-2,4-cyclohexadiene-1-carboxylate synthase: menH (FH974_11075).
Step 4: (1R,6R)-6-Hydroxy-2-succinylcyclohexa-2,4-diene-1-carboxylate <=> 2-Succinylbenzoate. 2-Succinylbenzoate + H2O <=> (1R,6R)-6-Hydroxy-2-succinylcyclohexa-2,4-diene-1-carboxylate (R04031, EC 4.2.1.113). Catalysed by o-succinylbenzoate synthase: menC (FH974_11070).
Step 5: 2-Succinylbenzoate <=> 2-Succinylbenzoyl-CoA. ATP + 2-Succinylbenzoate + CoA <=> AMP + Diphosphate + 2-Succinylbenzoyl-CoA (R04030, EC 6.2.1.26). Catalysed by o-succinylbenzoate---CoA ligase: menE (FH974_11065).
Step 6: 2-Succinylbenzoyl-CoA <=> 1,4-Dihydroxy-2-naphthoyl-CoA. 2-Succinylbenzoyl-CoA <=> 1,4-Dihydroxy-2-naphthoyl-CoA + H2O (R07263, EC 4.1.3.36). Catalysed by naphthoate synthase: FH974_07385.
Step 7: 1,4-Dihydroxy-2-naphthoyl-CoA <=> 1,4-Dihydroxy-2-naphthoate. 1,4-Dihydroxy-2-naphthoyl-CoA + H2O <=> 1,4-Dihydroxy-2-naphthoate + CoA (R07262, EC 3.1.2.28). Catalysed by 1,4-dihydroxy-2-naphthoyl-CoA hydrolase: FH974_22160.
Step 8: 1,4-Dihydroxy-2-naphthoate + all-trans-Polyprenyl diphosphate <=> Demethylmenaquinol. all-trans-Polyprenyl diphosphate + 1,4-Dihydroxy-2-naphthoate <=> Demethylmenaquinol + Diphosphate + CO2 (R10757, EC 2.5.1.74). Catalysed by 1,4-dihydroxy-2-naphthoate polyprenyltransferase: FH974_00945.
Step 9: Demethylmenaquinol <=> Menaquinol. Demethylmenaquinol + S-Adenosyl-L-methionine <=> Menaquinol + S-Adenosyl-L-homocysteine (R09736, EC 2.1.1.163). Catalysed by demethylmenaquinone methyltransferase / 2-methoxy-6-polyprenyl-1,4-benzoquinol methylase: ubiE (FH974_00250).

[Ubiquinone biosynthesis, prokaryotes, chorismate (+ polyprenyl-PP) => ubiquinol (module M00117, complete in this genome)]
Step 1: Chorismate <=> 4-Hydroxybenzoate. 4-Hydroxybenzoate + Pyruvate <=> Chorismate (R01302, EC 4.1.3.40). Catalysed by chorismate lyase: FH974_00530.
Step 2: 4-Hydroxybenzoate + all-trans-Polyprenyl diphosphate <=> 4-Hydroxy-3-polyprenylbenzoate. all-trans-Polyprenyl diphosphate + 4-Hydroxybenzoate <=> 4-Hydroxy-3-polyprenylbenzoate + Diphosphate (R05000, EC 2.5.1.39). Catalysed by 4-hydroxybenzoate polyprenyltransferase: ubiA (FH974_00535).
Step 3: 4-Hydroxy-3-polyprenylbenzoate <=> 2-Polyprenylphenol. 2-Polyprenylphenol + CO2 <=> 4-Hydroxy-3-polyprenylbenzoate (R04985, EC 4.1.1.98). Catalysed by 4-hydroxy-3-polyprenylbenzoate decarboxylase: ubiD (FH974_00335); flavin prenyltransferase: FH974_14055.
Step 4: 2-Polyprenylphenol <=> 2-Polyprenyl-6-hydroxyphenol. 2-Polyprenylphenol + NADPH + H+ + Oxygen <=> 2-Polyprenyl-6-hydroxyphenol + NADP+ + H2O (R08768, EC 1.14.13.240). Catalysed by 2-polyprenylphenol 6-hydroxylase: FH974_02410.
Step 5: 2-Polyprenyl-6-hydroxyphenol <=> 2-Polyprenyl-6-methoxyphenol. 2-Polyprenyl-6-hydroxyphenol + S-Adenosyl-L-methionine <=> 2-Polyprenyl-6-methoxyphenol + S-Adenosyl-L-homocysteine (R08769, EC 2.1.1.222). Catalysed by 2-polyprenyl-6-hydroxyphenyl methylase / 3-demethylubiquinone-9 3-methyltransferase: ubiG (FH974_05460).
Step 6: 2-Polyprenyl-6-methoxyphenol <=> 2-Methoxy-6-all-trans-polyprenyl-1,4-benzoquinol. 2-Polyprenyl-6-methoxyphenol + Oxygen <=> 2-Methoxy-6-all-trans-polyprenyl-1,4-benzoquinol + H2O (R12658, EC 1.14.13.-). Catalysed by 2-octaprenyl-6-methoxyphenol hydroxylase: ubiH (FH974_02405).
Step 7: 2-Methoxy-6-all-trans-polyprenyl-1,4-benzoquinol <=> 5-Methoxy-2-methyl-3-(all-trans-polyprenyl)benzene-1,4-diol. S-Adenosyl-L-methionine + 2-Methoxy-6-all-trans-polyprenyl-1,4-benzoquinol <=> S-Adenosyl-L-homocysteine + 5-Methoxy-2-methyl-3-(all-trans-polyprenyl)benzene-1,4-diol (R09737, EC 2.1.1.201). Catalysed by demethylmenaquinone methyltransferase / 2-methoxy-6-polyprenyl-1,4-benzoquinol methylase: ubiE.
Step 8: 5-Methoxy-2-methyl-3-(all-trans-polyprenyl)benzene-1,4-diol <=> 3-Demethylubiquinol. 5-Methoxy-2-methyl-3-(all-trans-polyprenyl)benzene-1,4-diol + Reduced acceptor + Oxygen <=> 3-Demethylubiquinol + Acceptor + H2O (R12067, EC 1.14.99.60). Catalysed by 3-demethoxyubiquinol 3-hydroxylase: FH974_03575.
Step 9: 3-Demethylubiquinol <=> Ubiquinol. S-Adenosyl-L-methionine + 3-Demethylubiquinol <=> S-Adenosyl-L-homocysteine + Ubiquinol (R12657, EC 2.1.1.64). Catalysed by 2-polyprenyl-6-hydroxyphenyl methylase / 3-demethylubiquinone-9 3-methyltransferase: ubiG.

[C5 isoprenoid biosynthesis, non-mevalonate pathway (module M00096, complete in this genome)]
Step 1: D-Glyceraldehyde 3-phosphate + Pyruvate <=> 1-Deoxy-D-xylulose 5-phosphate. Pyruvate + D-Glyceraldehyde 3-phosphate <=> 1-Deoxy-D-xylulose 5-phosphate + CO2 (R05636, EC 2.2.1.7). Catalysed by 1-deoxy-D-xylulose-5-phosphate synthase: dxs (FH974_12155).
Step 2: 1-Deoxy-D-xylulose 5-phosphate <=> 2-C-Methyl-D-erythritol 4-phosphate. 2-C-Methyl-D-erythritol 4-phosphate + NADP+ <=> 1-Deoxy-D-xylulose 5-phosphate + NADPH + H+ (R05688, EC 1.1.1.267). Catalysed by 1-deoxy-D-xylulose-5-phosphate reductoisomerase: ispC (FH974_03100).
Step 3: 2-C-Methyl-D-erythritol 4-phosphate <=> 4-(Cytidine 5'-diphospho)-2-C-methyl-D-erythritol. 2-C-Methyl-D-erythritol 4-phosphate + CTP <=> 4-(Cytidine 5'-diphospho)-2-C-methyl-D-erythritol + Diphosphate (R05633, EC 2.7.7.60). Catalysed by 2-C-methyl-D-erythritol 4-phosphate cytidylyltransferase: ispD (FH974_02565).
Step 4: 4-(Cytidine 5'-diphospho)-2-C-methyl-D-erythritol <=> 2-Phospho-4-(cytidine 5'-diphospho)-2-C-methyl-D-erythritol. 4-(Cytidine 5'-diphospho)-2-C-methyl-D-erythritol + ATP <=> 2-Phospho-4-(cytidine 5'-diphospho)-2-C-methyl-D-erythritol + ADP (R05634, EC 2.7.1.148). Catalysed by 4-diphosphocytidyl-2-C-methyl-D-erythritol kinase: ispE (FH974_03715).
Step 5: 2-Phospho-4-(cytidine 5'-diphospho)-2-C-methyl-D-erythritol <=> 2-C-Methyl-D-erythritol 2,4-cyclodiphosphate. 2-Phospho-4-(cytidine 5'-diphospho)-2-C-methyl-D-erythritol <=> 2-C-Methyl-D-erythritol 2,4-cyclodiphosphate + CMP (R05637, EC 4.6.1.12). Catalysed by 2-C-methyl-D-erythritol 2,4-cyclodiphosphate synthase: ispF (FH974_02570).
Step 6: 2-C-Methyl-D-erythritol 2,4-cyclodiphosphate <=> 1-Hydroxy-2-methyl-2-butenyl 4-diphosphate. 2-C-Methyl-D-erythritol 2,4-cyclodiphosphate + 2 Reduced ferredoxin <=> 1-Hydroxy-2-methyl-2-butenyl 4-diphosphate + H2O + 2 Oxidized ferredoxin (R08689, EC 1.17.7.1). Catalysed by (E)-4-hydroxy-3-methylbut-2-enyl-diphosphate synthase: ispG (FH974_12325). Alternatively: 1-Hydroxy-2-methyl-2-butenyl 4-diphosphate + H2O + Oxidized flavodoxin <=> 2-C-Methyl-D-erythritol 2,4-cyclodiphosphate + Reduced flavodoxin (R10859, EC 1.17.7.3). Catalysed by (E)-4-hydroxy-3-methylbut-2-enyl-diphosphate synthase: ispG.
Step 7: 1-Hydroxy-2-methyl-2-butenyl 4-diphosphate <=> Isopentenyl diphosphate. 1-Hydroxy-2-methyl-2-butenyl 4-diphosphate + 2 Reduced ferredoxin + 2 H+ <=> Isopentenyl diphosphate + 2 Oxidized ferredoxin + H2O (R05884, EC 1.17.7.4). Catalysed by 4-hydroxy-3-methylbut-2-en-1-yl diphosphate reductase: ispH (FH974_13035).
Step 8: Isopentenyl diphosphate <=> Dimethylallyl diphosphate (R01123, EC 5.3.3.2). Catalysed by isopentenyl-diphosphate Delta-isomerase: idi (FH974_13630).

[Siroheme biosynthesis, glutamyl-tRNA => siroheme (module M00846, complete in this genome)]
Step 1: L-Glutamyl-tRNA(Glu) <=> (S)-4-Amino-5-oxopentanoate. Reaction R04109 (hemA), as in step 2 of module M00121.
Step 2: (S)-4-Amino-5-oxopentanoate <=> 5-Aminolevulinate. Reaction R02272 (hemL), as in step 3 of module M00121.
Step 3: 5-Aminolevulinate <=> Porphobilinogen. Reaction R00036 (hemB), as in step 4 of module M00121.
Step 4: Porphobilinogen <=> Hydroxymethylbilane. Reaction R00084 (hemC), as in step 5 of module M00121.
Step 5: Hydroxymethylbilane <=> Uroporphyrinogen III. Reaction R03165 (FH974_15500), as in step 6 of module M00121.
Step 6: Uroporphyrinogen III <=> Precorrin 2. 2 S-Adenosyl-L-methionine + Uroporphyrinogen III <=> 2 S-Adenosyl-L-homocysteine + Precorrin 2 (R03194, EC 2.1.1.107). Catalysed by uroporphyrin-III C-methyltransferase / precorrin-2 dehydrogenase / sirohydrochlorin ferrochelatase: cobA (FH974_14305); uroporphyrin-III C-methyltransferase: cobA (FH974_16210); uroporphyrin-III C-methyltransferase: hemX (FH974_15505).
Step 7: Precorrin 2 <=> Sirohydrochlorin. Precorrin 2 + NAD+ <=> Sirohydrochlorin + NADH + H+ (R03947, EC 1.3.1.76). Catalysed by uroporphyrin-III C-methyltransferase / precorrin-2 dehydrogenase / sirohydrochlorin ferrochelatase: cobA; precorrin-2 dehydrogenase: FH974_20935.
Step 8: Sirohydrochlorin <=> Siroheme. Siroheme + 2 H+ <=> Fe2+ + Sirohydrochlorin (R02864, EC 4.99.1.4). Catalysed by uroporphyrin-III C-methyltransferase / precorrin-2 dehydrogenase / sirohydrochlorin ferrochelatase: cobA.

[Shikimate pathway, phosphoenolpyruvate + erythrose-4P => chorismate (module M00022, complete in this genome)]
Step 1: Phosphoenolpyruvate + D-Erythrose 4-phosphate <=> 2-Dehydro-3-deoxy-D-arabino-heptonate 7-phosphate. Phosphoenolpyruvate + D-Erythrose 4-phosphate + H2O <=> 2-Dehydro-3-deoxy-D-arabino-heptonate 7-phosphate + Orthophosphate (R01826, EC 2.5.1.54). Catalysed by 3-deoxy-7-phosphoheptulonate synthase: FH974_02805, FH974_08615, FH974_12575, aroG (FH974_20015); 3-deoxy-7-phosphoheptulonate synthase: FH974_05340.
Step 2: 2-Dehydro-3-deoxy-D-arabino-heptonate 7-phosphate <=> 3-Dehydroquinate. 2-Dehydro-3-deoxy-D-arabino-heptonate 7-phosphate <=> 3-Dehydroquinate + Orthophosphate (R03083, EC 4.2.3.4). Catalysed by 3-dehydroquinate synthase: aroB (FH974_01090).
Step 3: 3-Dehydroquinate <=> 3-Dehydroshikimate. 3-Dehydroquinate <=> 3-Dehydroshikimate + H2O (R03084, EC 4.2.1.10). Catalysed by 3-dehydroquinate dehydratase II: aroQ (FH974_14835).
Step 4: 3-Dehydroshikimate <=> Shikimate. Shikimate + NADP+ <=> 3-Dehydroshikimate + NADPH + H+ (R02413, EC 1.1.1.25). Catalysed by shikimate dehydrogenase: aroE (FH974_15690).
Step 5: Shikimate <=> Shikimate 3-phosphate. ATP + Shikimate <=> ADP + Shikimate 3-phosphate (R02412, EC 2.7.1.71). Catalysed by shikimate kinase: aroK (FH974_01085).
Step 6: Shikimate 3-phosphate <=> 5-O-(1-Carboxyvinyl)-3-phosphoshikimate. Phosphoenolpyruvate + Shikimate 3-phosphate <=> Orthophosphate + 5-O-(1-Carboxyvinyl)-3-phosphoshikimate (R03460, EC 2.5.1.19). Catalysed by 3-phosphoshikimate 1-carboxyvinyltransferase: aroA (FH974_05485).
Step 7: 5-O-(1-Carboxyvinyl)-3-phosphoshikimate <=> Chorismate. 5-O-(1-Carboxyvinyl)-3-phosphoshikimate <=> Chorismate + Orthophosphate (R01714, EC 4.2.3.5). Catalysed by chorismate synthase: aroC (FH974_04180).

[Tryptophan biosynthesis, chorismate => tryptophan (module M00023, complete in this genome)]
Step 1: Chorismate <=> Anthranilate. Chorismate + Ammonia <=> Anthranilate + Pyruvate + H2O (R00985, EC 4.1.3.27). Catalysed by anthranilate synthase component I: FH974_05335; anthranilate synthase component II: FH974_05330. Alternatively: Chorismate + L-Glutamine <=> Anthranilate + Pyruvate + L-Glutamate (R00986, EC 4.1.3.27). Catalysed by anthranilate synthase component I: FH974_05335; anthranilate synthase component II: FH974_05330.
Step 2: Anthranilate <=> N-(5-Phospho-D-ribosyl)anthranilate. N-(5-Phospho-D-ribosyl)anthranilate + Diphosphate <=> Anthranilate + 5-Phospho-alpha-D-ribose 1-diphosphate (R01073, EC 2.4.2.18). Catalysed by anthranilate phosphoribosyltransferase: trpD (FH974_05325).
Step 3: N-(5-Phospho-D-ribosyl)anthranilate <=> 1-(2-Carboxyphenylamino)-1-deoxy-D-ribulose 5-phosphate (R03509, EC 5.3.1.24). Catalysed by indole-3-glycerol phosphate synthase / phosphoribosylanthranilate isomerase: trpCF (FH974_05320).
Step 4: 1-(2-Carboxyphenylamino)-1-deoxy-D-ribulose 5-phosphate <=> Indoleglycerol phosphate. 1-(2-Carboxyphenylamino)-1-deoxy-D-ribulose 5-phosphate <=> Indoleglycerol phosphate + CO2 + H2O (R03508, EC 4.1.1.48). Catalysed by indole-3-glycerol phosphate synthase / phosphoribosylanthranilate isomerase: trpCF.
Step 5: Indoleglycerol phosphate <=> L-Tryptophan. L-Serine + Indoleglycerol phosphate <=> L-Tryptophan + D-Glyceraldehyde 3-phosphate + H2O (R02722, EC 4.2.1.20). Catalysed by tryptophan synthase alpha chain: trpA (FH974_05310); tryptophan synthase beta chain: trpB (FH974_05315).

[Glyoxylate cycle (module M00012, complete in this genome)]
Step 1: Acetyl-CoA + Oxaloacetate <=> Citrate. Citrate + CoA <=> Acetyl-CoA + H2O + Oxaloacetate (R00351, EC 2.3.3.1, 2.3.3.5). Catalysed by citrate synthase: FH974_04700; 2-methylcitrate synthase: prpC (FH974_06115), prpC (FH974_18245).
Step 2: Citrate <=> cis-Aconitate. Citrate <=> cis-Aconitate + H2O (R01325, EC 4.2.1.3). Catalysed by aconitate hydratase: acnA (FH974_19995), acnA (FH974_25935); aconitate hydratase 2 / 2-methylisocitrate dehydratase: acnB (FH974_01965).
Step 3: cis-Aconitate <=> Isocitrate. Isocitrate <=> cis-Aconitate + H2O (R01900, EC 4.2.1.3). Catalysed by aconitate hydratase: acnA; aconitate hydratase 2 / 2-methylisocitrate dehydratase: acnB.
Step 4: Isocitrate <=> Glyoxylate. Isocitrate <=> Succinate + Glyoxylate (R00479, EC 4.1.3.1). Catalysed by isocitrate/methylisocitrate lyase: aceA (FH974_12455).
Step 5: Acetyl-CoA + Glyoxylate <=> (S)-Malate. (S)-Malate + CoA <=> Acetyl-CoA + H2O + Glyoxylate (R00472, EC 2.3.3.9). Catalysed by malate synthase: FH974_12460, FH974_18540.
Step 6: (S)-Malate <=> Oxaloacetate. (S)-Malate + NAD+ <=> Oxaloacetate + NADH + H+ (R00342, EC 1.1.1.37). Catalysed by malate dehydrogenase: mdh (FH974_14030).

[Threonine biosynthesis, aspartate => homoserine => threonine (module M00018, complete in this genome)]
Step 1: L-Aspartate <=> 4-Phospho-L-aspartate. ATP + L-Aspartate <=> ADP + 4-Phospho-L-aspartate (R00480, EC 2.7.2.4). Catalysed by aspartate kinase: lysC (FH974_01460), FH974_02625, FH974_24520; bifunctional aspartokinase / homoserine dehydrogenase 1: thrA (FH974_13245); bifunctional aspartokinase / homoserine dehydrogenase 2: FH974_00995.
Step 2: 4-Phospho-L-aspartate <=> L-Aspartate 4-semialdehyde. L-Aspartate 4-semialdehyde + Orthophosphate + NADP+ <=> 4-Phospho-L-aspartate + NADPH + H+ (R02291, EC 1.2.1.11). Catalysed by aspartate-semialdehyde dehydrogenase: asd (FH974_10630), FH974_11240.
Step 3: L-Aspartate 4-semialdehyde <=> L-Homoserine. L-Homoserine + NAD+ <=> L-Aspartate 4-semialdehyde + NADH + H+ (R01773, EC 1.1.1.3). Catalysed by bifunctional aspartokinase / homoserine dehydrogenase 1: thrA; bifunctional aspartokinase / homoserine dehydrogenase 2: FH974_00995. Alternatively: L-Homoserine + NADP+ <=> L-Aspartate 4-semialdehyde + NADPH + H+ (R01775, EC 1.1.1.3). Catalysed by bifunctional aspartokinase / homoserine dehydrogenase 1: thrA; bifunctional aspartokinase / homoserine dehydrogenase 2: FH974_00995.
Step 4: L-Homoserine <=> O-Phospho-L-homoserine. ATP + L-Homoserine <=> ADP + O-Phospho-L-homoserine (R01771, EC 2.7.1.39). Catalysed by homoserine kinase: thrB (FH974_13240).
Step 5: O-Phospho-L-homoserine <=> L-Threonine. O-Phospho-L-homoserine + H2O <=> L-Threonine + Orthophosphate (R01466, EC 4.2.3.1). Catalysed by threonine synthase: thrC (FH974_13235).

[Leucine biosynthesis, 2-oxoisovalerate => 2-oxoisocaproate (module M00432, complete in this genome)]
Step 1: 3-Methyl-2-oxobutanoic acid + Acetyl-CoA <=> alpha-Isopropylmalate. alpha-Isopropylmalate + CoA <=> Acetyl-CoA + 3-Methyl-2-oxobutanoic acid + H2O (R01213, EC 2.3.3.13). Catalysed by 2-isopropylmalate synthase: leuA (FH974_13885).
Step 2: alpha-Isopropylmalate <=> (2R,3S)-3-Isopropylmalate. alpha-Isopropylmalate <=> 2-Isopropylmaleate + H2O (R03968, EC 4.2.1.33). Catalysed by 3-isopropylmalate/(R)-2-methylmalate dehydratase large subunit: leuC (FH974_13895); 3-isopropylmalate/(R)-2-methylmalate dehydratase small subunit: leuD (FH974_13900). Then: (2R,3S)-3-Isopropylmalate <=> 2-Isopropylmaleate + H2O (R04001, EC 4.2.1.33). Catalysed by 3-isopropylmalate/(R)-2-methylmalate dehydratase large subunit: leuC; 3-isopropylmalate/(R)-2-methylmalate dehydratase small subunit: leuD.
Step 3: (2R,3S)-3-Isopropylmalate => 4-Methyl-2-oxopentanoate. (2R,3S)-3-Isopropylmalate + NAD+ <=> (2S)-2-Isopropyl-3-oxosuccinate + NADH + H+ (R04426, EC 1.1.1.85). Catalysed by 3-isopropylmalate dehydrogenase: leuB (FH974_13890). Then: 4-Methyl-2-oxopentanoate + CO2 <=> (2S)-2-Isopropyl-3-oxosuccinate (R01652). Non-enzymatic.

[dTDP-L-Rha biosynthesis, Glc-1P => dTDP-L-Rha (module M00793, complete in this genome)]
Step 1: D-Glucose 1-phosphate <=> dTDP-glucose. dTTP + D-Glucose 1-phosphate <=> Diphosphate + dTDP-glucose (R02328, EC 2.7.7.24). Catalysed by glucose-1-phosphate thymidylyltransferase: rfbA (FH974_11440).
